Drug metabolism in Escherichia coli P0302308 1
Subsystem of AGORA2 Escherichia coli P0302308 1, a genome-scale metabolic model of Escherichia coli P0302308 1, version 2.01. It holds 185 reactions and 4 genes.

1. 1-hydroxy S-ibuprofen beta-glucuronidase
   1-hydroxy S-ibuprofen-glucuronide + H2O => 1-hydroxy S-ibuprofen + D-glucuronate + H+  (cytosol)
   Genes: 1116153.3.2467_56.peg

2. 1-OH-midazolam-glucuronide beta-glucuronidase
   1-OH-midazolam-glucuronide + H2O => 1-OH-midazolam + D-glucuronate  (cytosol)
   Genes: 1116153.3.2467_56.peg

3. 2-hydroxy-atorvastatin-acyl-glucuronide beta-glucuronidase
   2-hydroxy-atorvastatin-acyl-glucuronide + H2O => 2-hydroxy-atorvastatin-acid / ortho-hydroxy-atorvastatin acid + D-glucuronate + H+  (cytosol)
   Genes: 1116153.3.2467_56.peg

4. 2-hydroxy-atorvastatin-lactone-glucuronide beta-glucuronidase
   2-hydroxy-atorvastatin-lactone-glucuronide + H2O => 2-hydroxy-atorvastatin-lactone / ortho-hydroxy-atorvastatin lactone + D-glucuronate  (cytosol)
   Genes: 1116153.3.2467_56.peg

5. 2-hydroxy-S-ibuprofen beta-glucuronidase
   2-hydroxy S-ibuprofen-glucuronide + H2O => 2-hydroxy-S-ibuprofen + D-glucuronate + H+  (cytosol)
   Genes: 1116153.3.2467_56.peg

6. 2-Hydroxy Carbamazepine Glucuronide beta-glucuronidase
   2-Hydroxy Carbamazepine Glucuronide + H2O => 2-Hydroxycarbamazepine + D-glucuronate  (cytosol)
   Genes: 1116153.3.2467_56.peg

7. 2-Hydroxymetronidazole Glucuronide beta-glucuronidase
   2-Hydroxymetronidazole Glucuronide + H2O => 2-Hydroxymetronidazole + D-glucuronate  (cytosol)
   Genes: 1116153.3.2467_56.peg

8. 3-hydroxy S-ibuprofen beta-glucuronidase
   3-hydroxy S-ibuprofen-glucuronide + H2O => 3-hydroxy S-ibuprofen + D-glucuronate + H+  (cytosol)
   Genes: 1116153.3.2467_56.peg

9. 3-Hydroxy Carbamazepine Glucuronide beta-glucuronidase
   3-Hydroxy Carbamazepine Glucuronide + H2O => 3-Hydroxycarbamazepine + D-glucuronate  (cytosol)
   Genes: 1116153.3.2467_56.peg

10. 3-Hydroxydesloratadine Glucuronide beta-glucuronidase
   3-Hydroxydesloratadine Glucuronide + H2O => 3-Hydroxydesloratadine + D-glucuronate  (cytosol)
   Genes: 1116153.3.2467_56.peg

11. 3-Hydroxy N-Desethylamiodarone Glucuronide (3-Hydroxy_MDEA_Glc) (M15) beta-glucuronidase
   3-Hydroxy N-Desethylamiodarone Glucuronide (3-Hydroxy_MDEA_Glc) (M15) + H2O => 3-Hydroxy N-Desethylamiodarone (3-Hydroxy_MDEA) (M8) + D-glucuronate  (cytosol)
   Genes: 1116153.3.2467_56.peg

12. 3-Hydroxymorphinan O-Glucuronide beta-glucuronidase
   3-Hydroxymorphinan O-Glucuronide + H2O => 3-Hydroxymorphinan + D-glucuronate  (cytosol)
   Genes: 1116153.3.2467_56.peg

13. 4-Dehydroxytempol 1-O-Glucuronide beta-glucuronidase
   4-Dehydroxytempol 1-O-Glucuronide + H2O => 4-Dehydroxytempol + D-glucuronate + H+  (cytosol)
   Genes: 1116153.3.2467_56.peg

14. 4-OH-midazolam-glucuronide beta-glucuronidase
   4-OH-midazolam-glucuronide + H2O => 4-OH-midazolam + D-glucuronate  (cytosol)
   Genes: 1116153.3.2467_56.peg

15. 4-Hydroxydiclofenac Glucuronide beta-glucuronidase
   4-Hydroxydiclofenac Glucuronide + H2O => 4-Hydroxydiclofenac + D-glucuronate + H+  (cytosol)
   Genes: 1116153.3.2467_56.peg

16. 4-Hydroxybenzyl Ketoprofen Glucuronide beta-glucuronidase
   4-Hydroxybenzyl Ketoprofen Glucuronide + H2O => 4-Hydroxybenzyl Ketoprofen + D-glucuronate + H+  (cytosol)
   Genes: 1116153.3.2467_56.peg

17. 4-Hydroxy Levamisole Glucuronide beta-glucuronidase
   4-Hydroxy Levamisole Glucuronide + H2O => 4-Hydroxy Levamisole (M1) + D-glucuronate  (cytosol)
   Genes: 1116153.3.2467_56.peg

18. 4-Hydroxymethamphetamine Glucuronide beta-glucuronidase
   4-Hydroxymethamphetamine Glucuronide + H2O => 4-Hydroxymethamphetamine + D-glucuronate + H+  (cytosol)
   Genes: 1116153.3.2467_56.peg

19. 4-Hydroxypropranolol Glucuronide beta-glucuronidase
   4-Hydroxypropranolol Glucuronide + H2O => 4-Hydroxypropanolol + D-glucuronate  (cytosol)
   Genes: 1116153.3.2467_56.peg

20. 4-Hydroxy Triazolam Glucuronide beta-glucuronidase
   4-Hydroxy Triazolam Glucuronide + H2O => 4-Hydroxytriazolam + D-glucuronate  (cytosol)
   Genes: 1116153.3.2467_56.peg

21. 4-Hydroxyvoriconazole Glucuronide beta-glucuronidase
   4-Hydroxyvoriconazole Glucuronide + H2O => 4-Hydroxyvoriconazole + D-glucuronate + H+  (cytosol)
   Genes: 1116153.3.2467_56.peg

22. Dihydrouracil Dehydrogenase (NADP) (5,6-dihydro-fluorouracil)
   5,6-Dihydro-5-fluorouracil + NADP+ <=> 5-Fluorouracil + H+ + NADPH  (cytosol)
   Genes: 1116153.3.3024_36.peg

23. 5-hydroxy-fluvastatin-glucuronide beta-glucuronidase
   5-hydroxy-fluvastatin-glucuronide + H2O => 5-hydroxy-fluvastatin + D-glucuronate  (cytosol)
   Genes: 1116153.3.2467_56.peg

24. 5-Hydroxy-Sulfapyridine-O-Glucuronide beta-glucuronidase
   5-Hydroxy-Sulfapyridine-O-Glucuronide + H2O => 5-Hydroxy-Sulfapyridine + D-glucuronate + H+  (cytosol)
   Genes: 1116153.3.2467_56.peg

25. 6-beta-OH-gliclazide-glucuronide beta-glucuronidase
   6-beta-OH-gliclazide-glucuronide + H2O => 6-beta-OH-gliclazide + D-glucuronate  (cytosol)
   Genes: 1116153.3.2467_56.peg

26. 6-hydroxy-fluvastatin-glucuronide beta-glucuronidase
   6-hydroxy-fluvastatin-glucuronide + H2O => 6-hydroxy-fluvastatin + D-glucuronate  (cytosol)
   Genes: 1116153.3.2467_56.peg

27. 7-beta-OH-gliclazide beta-glucuronidase
   7-beta-OH-gliclazide-glucuronide + H2O => 7-beta-OH-gliclazide + D-glucuronate  (cytosol)
   Genes: 1116153.3.2467_56.peg

28. 7-hydroxy-Efavirenz Glucuronide beta-glucuronidase
   7-hydroxy-Efavirenz Glucuronide + H2O => 7-hydroxy-Efavirenz + D-glucuronate + H+  (cytosol)
   Genes: 1116153.3.2467_56.peg

29. 8 14-Dihydroxyefavirenz Glucuronide beta-glucuronidase
   8,14-Dihydroxyefavirenz Glucuronide + H2O => 8,14-Dihydroxyefavirenz + D-glucuronate + H+  (cytosol)
   Genes: 1116153.3.2467_56.peg

30. 8-hydroxy-Efavirenz Glucuronide beta-glucuronidase
   8-hydroxy-Efavirenz Glucuronide + H2O => 8-hydroxy-Efavirenz + D-glucuronate + H+  (cytosol)
   Genes: 1116153.3.2467_56.peg

31. 5-aminosalicylic acid acetylation
   5-Aminosalicylic Acid (Mesalamine) + Acetyl-CoA => N-Acetyl-5-Aminosalicylic Acid + CoA  (cytosol)
   Genes: 1116153.3.2312_48.peg

32. Acetaminophen glucuronide beta-glucuronidase
   Acetaminophen glucuronide + H2O => acetaminophen/ paracetamol + D-glucuronate  (cytosol)
   Genes: 1116153.3.2467_56.peg

33. Acetaminophen Glucuronide beta-glucuronidase
   Acetaminophen Glucuronide + H2O => acetaminophen/ paracetamol + D-glucuronate  (cytosol)
   Genes: 1116153.3.2467_56.peg

34. Acetyl 4-Aminobenzoylglycine Glucuronide beta-glucuronidase
   Acetyl 4-Aminobenzoylglycine Glucuronide + H2O => Acetyl 4-Aminobenzoylglycine + D-glucuronate  (cytosol)
   Genes: 1116153.3.2467_56.peg

35. Glycerone Phosphate Phosphohydrolase (Fostamatinib), periplasmatic
   O2 [periplasm] + R788 (Fostamatinib) [periplasm] => CO2 [periplasm] + H+ [cytosol] + phosphate [cytosol] + R406 [periplasm]

36. 4-Hydroxyalprazolam Glucuronide beta-glucuronidase
   4-Hydroxyalprazolam Glucuronide + H2O => 4-Hydroxyalprazolam + D-glucuronate  (cytosol)
   Genes: 1116153.3.2467_56.peg

37. Alpha-Hydroxyalprazolam Glucuronide beta-glucuronidase
   Alpha-Hydroxyalprazolam Glucuronide + H2O => Alpha-Hydroxyalprazolam + D-glucuronate  (cytosol)
   Genes: 1116153.3.2467_56.peg

38. Desmethylalfentanil Glucuronide (AM14 Glucuronide) beta-glucuronidase
   Desmethylalfentanil Glucuronide (AM14 Glucuronide) + H2O => Desmethylalfentanil (AM14) + D-glucuronate + H+  (cytosol)
   Genes: 1116153.3.2467_56.peg

39. AM1c-glucuronide (cyclosporine) beta-glucuronidase
   AM1c-glucuronide (cyclosporine) + H2O => AM1c (cyclosporine) + D-glucuronate  (cytosol)
   Genes: 1116153.3.2467_56.peg

40. N-(4-Hydroxyphenyl)Propanamide Glucuronide (AM5 Glucuronide) beta-glucuronidase
   N-(4-Hydroxyphenyl)Propanamide Glucuronide (AM5 Glucuronide) + H2O => N-(4-Hydroxyphenyl)Propanamide (AM5) + D-glucuronate + H+  (cytosol)
   Genes: 1116153.3.2467_56.peg

41. Desmethylnoralfentanil Glucuronide (AM6 Glucuronide) beta-glucuronidase
   Desmethylnoralfentanil Glucuronide (AM6 Glucuronide) + H2O => Desmethylnoralfentanil (AM6) + D-glucuronate + H+  (cytosol)
   Genes: 1116153.3.2467_56.peg

42. Carboxylamiodarone Glucuronide (M19) beta-glucuronidase
   Carboxylamiodarone Glucuronide (M19) + H2O => Carboxylamiodarone (M12) + D-glucuronate + H+  (cytosol)
   Genes: 1116153.3.2467_56.peg

43. Amiodarone Glucuronide (M16) beta-glucuronidase
   Amiodarone Glucuronide (M16) + H2O => Amiodarone + D-glucuronate + H+  (cytosol)
   Genes: 1116153.3.2467_56.peg

44. Amantadine M6 Glucuronide beta-glucuronidase
   Amantadine M6 Glucuronide + H2O => Oxidation Product Of M3 M6 + D-glucuronate  (cytosol)
   Genes: 1116153.3.2467_56.peg

45. 4-Aminobenzoylglycine Glucuronide beta-glucuronidase
   4-Aminobenzoylglycine Glucuronide + H2O => 4-Aminobenzoylglycine + D-glucuronate  (cytosol)
   Genes: 1116153.3.2467_56.peg

46. atorvastatin-acyl-glucuronide / G2 beta-glucuronidase
   atorvastatin-acyl-glucuronide / G2 => atorvastatin-lactone + D-glucuronate  (cytosol)
   Genes: 1116153.3.2467_56.peg

47. atorvastatin-ether-glucuronide -G1 beta-glucuronidase
   atorvastatin-ether-glucuronide -G1 + 2 H2O => atorvastatin-acid + 2 D-glucuronate  (cytosol)
   Genes: 1116153.3.2467_56.peg

48. atorvastatin-lactone-ether-glucuronide / G3 beta-glucuronidase
   atorvastatin-lactone-ether-glucuronide / G3 + H2O => atorvastatin-lactone + D-glucuronate  (cytosol)
   Genes: 1116153.3.2467_56.peg

49. Bis-(P-Hydroxy-Phenyl)-Pyridyl-2-Methane Glucuronide beta-glucuronidase
   Bis-(P-Hydroxy-Phenyl)-Pyridyl-2-Methane Glucuronide + H2O => (Bis-(P-Hydroxyphenyl)-Pyridyl-2-Methane + D-glucuronate + H+  (cytosol)
   Genes: 1116153.3.2467_56.peg

50. BILR M10 beta-glucuronidase
   BILR M10 + H2O => BILR 355 + D-glucuronate + H+  (cytosol)
   Genes: 1116153.3.2467_56.peg

51. BILR M12 beta-glucuronidase
   BILR M12 + H2O => BILR M7 + D-glucuronate + H+  (cytosol)
   Genes: 1116153.3.2467_56.peg

52. BILR M15 beta-glucuronidase
   BILR M15 + H2O => BILR M14 + D-glucuronate + H+  (cytosol)
   Genes: 1116153.3.2467_56.peg

53. BILR M16 beta-glucuronidase
   BILR M16 + H2O => BILR 355 + D-glucuronate + H+  (cytosol)
   Genes: 1116153.3.2467_56.peg

54. Bosentan Glucuronide beta-glucuronidase
   Bosentan Glucuronide + H2O => Bosentan + D-glucuronate + H+  (cytosol)
   Genes: 1116153.3.2467_56.peg

55. Benzoic Acid Glucuronide beta-glucuronidase
   Benzoic Acid Glucuronide + H2O => benzoate + D-glucuronate + H+  (cytosol)
   Genes: 1116153.3.2467_56.peg

56. Chloramphenicol Microbiota nitroreduction, periplasmatic
   Chloramphenicol [periplasm] + H+ [cytosol] + NADPH [cytosol] <=> H2O [cytosol] + NADP+ [cytosol] + Nitrosochloramphenicol [periplasm]

57. S-carboxy ibuprofen beta-glucuronidase
   S-carboxy ibuprofen glucuronide + H2O => S-carboxy ibuprofen + D-glucuronate + H+  (cytosol)
   Genes: 1116153.3.2467_56.peg

58. Carbamazepine Glucuronide beta-glucuronidase
   Carbamazepine Glucuronide + H2O => Carbamazepine + D-glucuronate  (cytosol)
   Genes: 1116153.3.2467_56.peg

59. Cytochrome Cbb3 oxidase (Ubiquinol), periplasmatic
   4 H+ [cytosol] + 0.5 O2 [cytosol] + Ubiquinol-8 [cytosol] => H2O [cytosol] + 4 H+ [periplasm] + Ubiquinone-8 [cytosol]

60. CD6168 Glucuronide beta-glucuronidase
   CD6168 Glucuronide + H2O => CD6168 + D-glucuronate + 2 H+  (cytosol)
   Genes: 1116153.3.2467_56.peg

61. Chloramphenicol 3-Glucuronide beta-glucuronidase
   Chloramphenicol 3-Glucuronide + H2O => Chloramphenicol + D-glucuronate  (cytosol)
   Genes: 1116153.3.2467_56.peg

62. Carboxycelecoxib Glucuronide beta-glucuronidase
   Carboxycelecoxib Glucuronide + H2O => Carboxycelecoxib + D-glucuronate + H+  (cytosol)
   Genes: 1116153.3.2467_56.peg

63. Celecoxib Glucuronide beta-glucuronidase
   Celecoxib Glucuronide + H2O => Celecoxib + D-glucuronate  (cytosol)
   Genes: 1116153.3.2467_56.peg

64. Clopidogrel Acyl-Beta-D-Glucuronide beta-glucuronidase
   Clopidogrel Acyl-Beta-D-Glucuronide + H2O => Clopidogrel Carboxylic Acid + D-glucuronate  (cytosol)
   Genes: 1116153.3.2467_56.peg

65. cerivastatin-M1-glucuronide beta-glucuronidase
   cerivastatin-M1-glucuronide + H2O => cerivastatin-M1 + D-glucuronate  (cytosol)
   Genes: 1116153.3.2467_56.peg

66. cerivastatin-M23-glucuronide beta-glucuronidase
   cerivastatin-M23-glucuronide + H2O => cerivastatin-M23 + D-glucuronate  (cytosol)
   Genes: 1116153.3.2467_56.peg

67. Clonazepam Microbiota nitroreduction, periplasmatic
   Clonazepam [periplasm] + 3 H+ [cytosol] + 3 NADPH [cytosol] <=> 7-Aminoclonazepam [periplasm] + 2 H2O [cytosol] + 3 NADP+ [cytosol]

68. Deaminated Amiodarone Glucuronide (M14) beta-glucuronidase
   Deaminated Amiodarone Glucuronide (M14) + H2O => Deaminated Amiodarone (M5) + D-glucuronate  (cytosol)
   Genes: 1116153.3.2467_56.peg

69. Diclofenac Acyl Glucuronide beta-glucuronidase
   Diclofenac Acyl Glucuronide + H2O => Diclofenac + D-glucuronate + H+  (cytosol)
   Genes: 1116153.3.2467_56.peg

70. Di-N-Desethylamiodarone Glucuronide Conjugate (DDEA_Glc) beta-glucuronidase
   Di-N-Desethylamiodarone Glucuronide Conjugate (DDEA_Glc) + H2O => Di-N-Desethylamiodarone (DDEA) + D-glucuronate  (cytosol)
   Genes: 1116153.3.2467_56.peg

71. Desmethylastemozole Glucuronide beta-glucuronidase
   Desmethylastemozole Glucuronide + H2O => Desmethylastemizole + D-glucuronate  (cytosol)
   Genes: 1116153.3.2467_56.peg

72. Digoxin 16-Glucuronide beta-glucuronidase
   Digoxin 16-Glucuronide + H2O => Digoxin + D-glucuronate + H+  (cytosol)
   Genes: 1116153.3.2467_56.peg

73. Deleobuvir Glucuronide beta-glucuronidase
   Deleobuvir Glucuronide + H2O => Deleobuvir + D-glucuronate + 2 H+  (cytosol)
   Genes: 1116153.3.2467_56.peg

74. Donepezil Metabolite M11 beta-glucuronidase
   Donepezil Metabolite M11 + H2O => 6-O-Desmethyldonepezil + D-glucuronate  (cytosol)
   Genes: 1116153.3.2467_56.peg

75. Donepezil Metabolite M12 beta-glucuronidase
   Donepezil Metabolite M12 + H2O => 5-O-Desmethyl Donepezil + D-glucuronate  (cytosol)
   Genes: 1116153.3.2467_56.peg

76. Donepezil Metabolite M13 beta-glucuronidase
   Donepezil Metabolite M13 + H2O => Donepezil Metabolite M9 + D-glucuronate  (cytosol)
   Genes: 1116153.3.2467_56.peg

77. Donepezil Metabolite M14 beta-glucuronidase
   Donepezil Metabolite M14 + H2O => Donepezil Metabolite M9 + D-glucuronate  (cytosol)
   Genes: 1116153.3.2467_56.peg

78. Etravarine Dihydroxylated Glucuronide beta-glucuronidase
   Etravarine Dihydroxylated Glucuronide + H2O => Etravarine Dihydroxylated (M4, M5, M6) + D-glucuronate + H+  (cytosol)
   Genes: 1116153.3.2467_56.peg

79. Dihydroxyvoriconazole Glucuronide beta-glucuronidase
   Dihydroxyvoriconazole Glucuronide + H2O => Dihydroxyvoriconazole + D-glucuronate + H+  (cytosol)
   Genes: 1116153.3.2467_56.peg

80. Dextrorphan O-Glucuronide beta-glucuronidase
   Dextrorphan O-Glucuronide + H2O => Dextrorphan + D-glucuronate + H+  (cytosol)
   Genes: 1116153.3.2467_56.peg

81. Efavirenz Glucuronide beta-glucuronidase
   Efavirenz Glucuronide + H2O => Efavirenz + D-glucuronate + H+  (cytosol)
   Genes: 1116153.3.2467_56.peg

82. Eltrombopag Glucuronide (M2) beta-glucuronidase
   Eltrombopag Glucuronide (M2) + H2O => Eltrombopag + D-glucuronate + H+  (cytosol)
   Genes: 1116153.3.2467_56.peg

83. Eltrombopag M4 (Glucuronide Conjugate) beta-glucuronidase
   Eltrombopag M4 (Glucuronide Conjugate) + H2O => D-glucuronate + H+ + Sb_Y (Intermediate Of M4)  (cytosol)
   Genes: 1116153.3.2467_56.peg

84. Estradiol-17-glucuronide beta-glucuronidase
   17beta-estradiol 3-glucosiduronic acid + H2O => Estradiol c + D-glucuronate + H+  (cytosol)
   Genes: 1116153.3.2467_56.peg

85. Estriol-16-glucuronide beta-glucuronidase
   16-Glucuronide-estriol + H2O => Estriol c + D-glucuronate + H+  (cytosol)
   Genes: 1116153.3.2467_56.peg

86. Estrone-3-glucuronide beta-glucuronidase
   estrone 3-glucosiduronic acid + H2O => Estrone cytosol + D-glucuronate + H+  (cytosol)
   Genes: 1116153.3.2467_56.peg

87. Ezetimibe Glucuronide beta-glucuronidase
   Ezetimibe Glucuronide + H2O => Ezetimibe + D-glucuronate  (cytosol)
   Genes: 1116153.3.2467_56.peg

88. Cytosine Deaminase (5-Fluorocytosine)
   5-Fluorocytosine + H2O + H+ => 5-Fluorouracil + Ammonium  (cytosol)
   Genes: 1116153.3.923.peg

89. Cytosine Deaminase (5-Fluorocytosine), periplasmatic
   5-Fluorocytosine + H2O + H+ => 5-Fluorouracil + Ammonium  (periplasm)

90. fluvstatin-glucuronide beta-glucuronidase
   fluvstatin-glucuronide + H2O => fluvastatin + D-glucuronate  (cytosol)
   Genes: 1116153.3.2467_56.peg

91. des-isopropyl-dihydro-fluvastatin-tetranor-glucuronide beta-glucuronidase
   des-isopropyl-dihydro-fluvastatin-tetranor-glucuronide + H2O => des-isopropyl-dihydro-fluvastatin-tetranor + D-glucuronate  (cytosol)
   Genes: 1116153.3.2467_56.peg

92. Galantamine Glucuronide beta-glucuronidase
   Galantamine Glucuronide + H2O => D-glucuronate + Galantamine  (cytosol)
   Genes: 1116153.3.2467_56.peg

93. Gemfibrozil 1-O-Beta-Glucuronide beta-glucuronidase
   Gemfibrozil 1-O-Beta-Glucuronide + H2O => D-glucuronate + Gemfibrozil + H+  (cytosol)
   Genes: 1116153.3.2467_56.peg

94. M3 Glucuronide beta-glucuronidase
   M3 Glucuronide + H2O => D-glucuronate + Gemfibrozil M3 (Benzoic Acid Metabolite) + H+  (cytosol)
   Genes: 1116153.3.2467_56.peg

95. M2 Glucuronide beta-glucuronidase
   M2 Glucuronide + H2O => D-glucuronate + Gemfibrozil M2 (Benzyl Alcohol Metabolite) + H+  (cytosol)
   Genes: 1116153.3.2467_56.peg

96. M1 Glucuronide beta-glucuronidase
   M1 Glucuronide + H2O => D-glucuronate + Gemfibrozil M1 (4-Ring Hydroxylated Metabolite) + H+  (cytosol)
   Genes: 1116153.3.2467_56.peg

97. glucuronide-thiomethyl-acetaminophen conjugate beta-glucuronidase
   glucuronide-thiomethyl-acetaminophen conjugate + H2O => D-glucuronate + thiomethyl-conjugate-acetaminophen  (cytosol)
   Genes: 1116153.3.2467_56.peg

98. H+/K+ Gastric/Non-Gastric P-ATPase And ABC ATPase, periplasmatic, EC 3.6.3.10, 3.6.3.12
   ATP [cytosol] + H2O [cytosol] + potassium [periplasm] => ADP [cytosol] + H+ [periplasm] + potassium [cytosol] + phosphate [cytosol]

99. Hesperetin 3 7-Diglucuronide beta-glucuronidase
   H2O + Hesperetin 3,7-Diglucuronide => D-glucuronate + Hesperetin 7-O-Glucuronide (Aglycone Of Hesperidin)  (cytosol)
   Genes: 1116153.3.2467_56.peg

100. Hesperetin 7-O-Glucuronide (Aglycone Of Hesperidin) beta-glucuronidase
   H2O + Hesperetin 7-O-Glucuronide (Aglycone Of Hesperidin) => D-glucuronate + Hesperetin  (cytosol)
   Genes: 1116153.3.2467_56.peg

101. Hesperetin 3 7-Diglucuronide beta-glucuronidase
   H2O + Hesperetin 3,7-Diglucuronide => D-glucuronate + Hesperetin 3-O-Glucuronide (Aglycone Of Hesperidin)  (cytosol)
   Genes: 1116153.3.2467_56.peg

102. Hesperetin 3-O-Glucuronide (Aglycone Of Hesperidin) beta-glucuronidase
   H2O + Hesperetin 3-O-Glucuronide (Aglycone Of Hesperidin) => D-glucuronate + Hesperetin  (cytosol)
   Genes: 1116153.3.2467_56.peg

103. Hesperetin 3-O-Glucuronide 7-Sulfate beta-glucuronidase
   H2O + Hesperetin 3-O-Glucuronide 7-Sulfate => D-glucuronate + H+ + Hesperetin 7-O-Sulfate  (cytosol)
   Genes: 1116153.3.2467_56.peg

104. Hesperetin 7-O-Glucuronide 3-Sulfate beta-glucuronidase
   H2O + Hesperetin 7-O-Glucuronide 3-Sulfate => D-glucuronate + H+ + Hesperetin 3-O-Sulfate  (cytosol)
   Genes: 1116153.3.2467_56.peg

105. ibuprofen acyl glucuronide beta-glucuronidase
   H2O + ibuprofen acyl glucuronide => D-glucuronate + H+ + ibuprofen-S  (cytosol)
   Genes: 1116153.3.2467_56.peg

106. Indomethacin Glucuronide beta-glucuronidase
   H2O + Indomethacin Glucuronide => D-glucuronate + H+ + Indomethacin  (cytosol)
   Genes: 1116153.3.2467_56.peg

107. Indanyl Glucuronide M1 beta-glucuronidase
   H2O + Indanyl Glucuronide M1 => D-glucuronate + H+ + Indinavir  (cytosol)
   Genes: 1116153.3.2467_56.peg

108. 5-aminosalicylic acid acetylation
   Acetyl-CoA + Isoniazid <=> N-Acetylisoniazid + CoA  (cytosol)
   Genes: 1116153.3.2312_48.peg

109. Isosorbide 5-Mononitrate 2-Beta-D-Glucuronide beta-glucuronidase
   H2O + Isosorbide 5-Mononitrate 2-Beta-D-Glucuronide => D-glucuronate + Isosorbide 5-Mononitrate  (cytosol)
   Genes: 1116153.3.2467_56.peg

110. Ketoprofen Glucuronide beta-glucuronidase
   H2O + Ketoprofen Glucuronide => D-glucuronate + H+ + Ketoprofen (2-(3-Benzoylphenyl)Propionic Acid)  (cytosol)
   Genes: 1116153.3.2467_56.peg

111. Losartan-N1-glucuronide beta-glucuronidase
   H2O + Losartan-N1-glucuronide => D-glucuronate + H+ + Losartan  (cytosol)
   Genes: 1116153.3.2467_56.peg

112. Losartan-M4 (glucuronide derivative) beta-glucuronidase
   H2O + Losartan-M4 (glucuronide derivative) => D-glucuronate + H+ + Losartan-E3174/ losartan-M6  (cytosol)
   Genes: 1116153.3.2467_56.peg

113. Losartan-N2-glucuronide / Losartan-M7 beta-glucuronidase
   H2O + Losartan-N2-glucuronide / Losartan-M7 => D-glucuronate + H+ + Losartan  (cytosol)
   Genes: 1116153.3.2467_56.peg

114. Midazolam-glucuronide beta-glucuronidase
   H2O + Midazolam-Glucuronide => D-glucuronate + H+ + Midazolam  (cytosol)
   Genes: 1116153.3.2467_56.peg

115. Midazolam Glucuronide beta-glucuronidase
   H2O + Midazolam Glucuronide => D-glucuronate + Midazolam  (cytosol)
   Genes: 1116153.3.2467_56.peg

116. Misonidazole Glucuronide beta-glucuronidase
   H2O + Misonidazole Glucuronide => D-glucuronate + Misonidazole  (cytosol)
   Genes: 1116153.3.2467_56.peg

117. Morphine 3-Glucuronide beta-glucuronidase
   H2O + Morphine 3-Glucuronide => D-glucuronate + H+ + Morphine  (cytosol)
   Genes: 1116153.3.2467_56.peg

118. Morphine 6-Glucuronide beta-glucuronidase
   H2O + Morphine 6-Glucuronide => D-glucuronate + H+ + Morphine  (cytosol)
   Genes: 1116153.3.2467_56.peg

119. Metronidazole Beta-D-Glucuronide beta-glucuronidase
   H2O + Metronidazole Beta-D-Glucuronide => D-glucuronate + Metronidazole  (cytosol)
   Genes: 1116153.3.2467_56.peg

120. Nisoldipine (M5) Glucuronide beta-glucuronidase
   H2O + Nisoldipine (M5) Glucuronide => D-glucuronate + H+ + Nisoldipine (M5)  (cytosol)
   Genes: 1116153.3.2467_56.peg

121. Norverapamil Glucuronide beta-glucuronidase
   H2O + H+ + Norverapamil Glucuronide => D-glucuronate + Norverapamil  (cytosol)
   Genes: 1116153.3.2467_56.peg

122. beta-glucuronidase reaction product export Norverapamil, periplasmatic
   Norverapamil [cytosol] => Norverapamil [periplasm]

123. Nitrazepam Microbiota nitroreduction, periplasmatic
   3 H+ [periplasm] + 3 NADPH [cytosol] + Nitrazepam, Benzalin, Neozepam [periplasm] <=> 7-Amino Nitrozepam [periplasm] + 2 H2O [periplasm] + 3 NADP+ [cytosol]

124. N-Hydroxylated Phenacetin Glucuronide beta-glucuronidase
   N-Hydroxylated Phenacetin Glucuronide + H2O => N-Hydroxylated Phenacetin + D-glucuronate  (cytosol)
   Genes: 1116153.3.2467_56.peg

125. O-Desmethylepigalantamine Glucuronide beta-glucuronidase
   H2O + O-Desmethylepigalantamine Glucuronide => D-glucuronate + O-Desmethylepigalantamine  (cytosol)
   Genes: 1116153.3.2467_56.peg

126. O-Desmethylgalantamine Glucuronide beta-glucuronidase
   H2O + O-Desmethylgalantamine Glucuronide => D-glucuronate + O-Desmethylgalantamine  (cytosol)
   Genes: 1116153.3.2467_56.peg

127. Etravarine Monohydroxylated Glucuronide (M7) beta-glucuronidase
   H2O + Etravarine Monohydroxylated Glucuronide (M7) => D-glucuronate + H+ + Etravarine Monohydroxylated (M1, M2, M3)  (cytosol)
   Genes: 1116153.3.2467_56.peg

128. Phenobarbital O-Glucuronide beta-glucuronidase
   H2O + Phenobarbital O-Glucuronide => D-glucuronate + P-Hydroxyphenobarbital  (cytosol)
   Genes: 1116153.3.2467_56.peg

129. 3-(3-Hydroxyphenyl)Propionate Glucuronide beta-glucuronidase
   H2O + 3-(3-Hydroxyphenyl)Propionate Glucuronide => D-glucuronate + p-hydroxyphenylpropionic acid  (cytosol)
   Genes: 1116153.3.2467_56.peg

130. Phenacetin Glucuronide beta-glucuronidase
   H2O + Phenacetin Glucuronide => N-Hydroxylated Phenacetin + D-glucuronate  (cytosol)
   Genes: 1116153.3.2467_56.peg

131. Probenecid Acyl Beta-D-Glucuronide beta-glucuronidase
   H2O + Probenecid Acyl Beta-D-Glucuronide => D-glucuronate + H+ + Probenecid  (cytosol)
   Genes: 1116153.3.2467_56.peg

132. Prontosil Glucuronide beta-glucuronidase
   H2O + Prontosil Glucuronide => D-glucuronate + Prontosil  (cytosol)
   Genes: 1116153.3.2467_56.peg

133. Propranolol Glucuronide beta-glucuronidase
   H2O + Propranolol Glucuronide => D-glucuronate + Propranolol  (cytosol)
   Genes: 1116153.3.2467_56.peg

134. Paroxetine Mii Glucuronide beta-glucuronidase
   H2O + Paroxetine Mii Glucuronide => D-glucuronate + H+ + Paroxetine Mii  (cytosol)
   Genes: 1116153.3.2467_56.peg

135. Paroxetine Mi Glucuronide beta-glucuronidase
   H2O + Paroxetine Mi Glucuronide => D-glucuronate + H+ + Paroxetine Mi  (cytosol)
   Genes: 1116153.3.2467_56.peg

136. pitavastatin-glucuronide beta-glucuronidase
   2 H2O + pitavastatin-glucuronide => 2 D-glucuronate + 2 H+ + pitavastatin  (cytosol)
   Genes: 1116153.3.2467_56.peg

137. pravastatin glucuronide beta-glucuronidase
   H2O + pravastatin glucuronide => D-glucuronate + pravastatin  (cytosol)
   Genes: 1116153.3.2467_56.peg

138. Lactam N-Glucuronide Of R406 beta-glucuronidase
   H2O + Lactam N-Glucuronide Of R406 => D-glucuronate + H+ + R406  (cytosol)
   Genes: 1116153.3.2467_56.peg

139. Glucuronide R529 beta-glucuronidase
   H2O + Glucuronide R529 => D-glucuronate + H+ + R529  (cytosol)
   Genes: 1116153.3.2467_56.peg

140. Regorafenib-glucuronide beta-glucuronidase
   H2O + regorafenib-N-ß-glucuronide => D-glucuronate + H+ + Regorafenib  (cytosol)
   Genes: 1116153.3.2467_56.peg

141. Repaglinide Acyl-Beta-D-Glucuronide beta-glucuronidase
   H2O + Repaglinide Acyl-Beta-D-Glucuronide => D-glucuronate + H+ + Repaglinide  (cytosol)
   Genes: 1116153.3.2467_56.peg

142. SKF 104557 Carbamyl Glucuronide beta-glucuronidase
   H2O + SKF 104557 Carbamyl Glucuronide => CO2 + D-glucuronate + H+ + SKF 104557 (N-Despropyl Ropinirole)  (cytosol)
   Genes: 1116153.3.2467_56.peg

143. SKF 96990 Glucuronide beta-glucuronidase
   H2O + SKF 96990 Glucuronide => D-glucuronate + SKF 96990  (cytosol)
   Genes: 1116153.3.2467_56.peg

144. SKF 89124 Glucuronide beta-glucuronidase
   H2O + SKF 89124 Glucuronide => D-glucuronate + Hydroxy Ropinirole  (cytosol)
   Genes: 1116153.3.2467_56.peg

145. rosuvastatin-glucuronide beta-glucuronidase
   2 H2O + rosuvastatin-glucuronide => 2 D-glucuronate + 2 H+ + rosuvastatin  (cytosol)
   Genes: 1116153.3.2467_56.peg

146. R-6-Hydroxywarfarin Glucuronate beta-glucuronidase
   R-6-Hydroxywarfarin Glucuronate + H2O => R-6-Hydroxywarfarin + D-glucuronate + 2 H+  (cytosol)
   Genes: 1116153.3.2467_56.peg

147. R-7-Hydroxy Warfarin Glucuronate beta-glucuronidase
   R-7-Hydroxy Warfarin Glucuronate + H2O => R-7-Hydroxywarfarin + D-glucuronate + 2 H+  (cytosol)
   Genes: 1116153.3.2467_56.peg

148. R-8-Hydroxywarfarin Glucuronate beta-glucuronidase
   R-8-Hydroxywarfarin Glucuronate + H2O => R-8-Hydroxywarfarin + D-glucuronate + 2 H+  (cytosol)
   Genes: 1116153.3.2467_56.peg

149. SCH 488128 beta-glucuronidase
   H2O + SCH 488128 => Ezetimibe + D-glucuronate  (cytosol)
   Genes: 1116153.3.2467_56.peg

150. SCH 57871 Glucuronide beta-glucuronidase
   H2O + SCH 57871 Glucuronide => D-glucuronate + SCH 57871  (cytosol)
   Genes: 1116153.3.2467_56.peg

151. Selenate reductase (2-demethylmenaquinone), periplasmatic
   2-Demethylmenaquinol 8 [cytosol] + selenate [periplasm] => 2-Demethylmenaquinone 8 [cytosol] + H2O [periplasm] + selenite [periplasm]

152. Selenate reductase (Menaquinol), periplasmatic
   Menaquinol 8 [cytosol] + selenate [periplasm] => H2O [periplasm] + Menaquinone 8 [cytosol] + selenite [periplasm]

153. Nw 1689 Acyl Glucuronide beta-glucuronidase
   H2O + Nw 1689 Acyl Glucuronide => D-glucuronate + H+ + Nw 1689 (N-Dealkylated Safinamide)  (cytosol)
   Genes: 1116153.3.2467_56.peg

154. Sulfathiazole Glucuronide beta-glucuronidase
   H2O + Sulfathiazole Glucuronide => D-glucuronate + Sulfathiazole  (cytosol)
   Genes: 1116153.3.2467_56.peg

155. simvastatin-acyl-glucuronide beta-glucuronidase
   H2O + simvastatin-acyl-glucuronide => D-glucuronate + H+ + simvastatin dihydroxy acid form  (cytosol)
   Genes: 1116153.3.2467_56.peg

156. 2-Sulfamoylacetylphenol Glucuronide beta-glucuronidase
   H2O + 2-Sulfamoylacetylphenol Glucuronide => D-glucuronate + H+ + 2-Sulfamoylacetylphenol  (cytosol)
   Genes: 1116153.3.2467_56.peg

157. SN38 glucuronide beta-glucuronidase
   H2O + SN38 glucuronide => D-glucuronate + H+ + SN-38  (cytosol)
   Genes: 1116153.3.2467_56.peg

158. Sulfinpyrazone Glucuronide beta-glucuronidase
   H2O + Sulfinpyrazone Glucuronide => D-glucuronate + Sulfinpyrazone  (cytosol)
   Genes: 1116153.3.2467_56.peg

159. Sulfinpyrazone Sulfone Glucuronide beta-glucuronidase
   H2O + Sulfinpyrazone Sulfone Glucuronide => D-glucuronate + Sulfinpyrazone Sulfone  (cytosol)
   Genes: 1116153.3.2467_56.peg

160. Sitagliptin M3 (Ether Glucuronide Conjugate Of A Hydroxylated Derivative) beta-glucuronidase
   H2O + Sitagliptin M3 (Ether Glucuronide Conjugate Of A Hydroxylated Derivative) => D-glucuronate + Sitagliptin  (cytosol)
   Genes: 1116153.3.2467_56.peg

161. Sitagliptin M4 (N-Carbomyl Glucuronide Conjugate) beta-glucuronidase
   H2O + H+ + Sitagliptin M4 (N-Carbomyl Glucuronide Conjugate) => CO2 + D-glucuronate + Sitagliptin  (cytosol)
   Genes: 1116153.3.2467_56.peg

162. S-4-Hydroxywarfarin Glucuronate beta-glucuronidase
   S-4-Hydroxywarfarin Glucuronate + H2O => S-4-Hydroxywarfarin + D-glucuronate + 2 H+  (cytosol)
   Genes: 1116153.3.2467_56.peg

163. S-6-Hydroxywarfarin Glucuronate beta-glucuronidase
   S-6-Hydroxywarfarin Glucuronate + H2O => S-6-Hydroxywarfarin + D-glucuronate + 2 H+  (cytosol)
   Genes: 1116153.3.2467_56.peg

164. N-(2-Methyl-3-Chlorophenyl)-Anthranilic Acid beta-glucuronidase
   H2O + N-(2-Methyl-3-Chlorophenyl)-Anthranilic Acid => D-glucuronate + H+ + Tolfenamic Acid  (cytosol)
   Genes: 1116153.3.2467_56.peg

165. Troglitazone Glucuronide beta-glucuronidase
   H2O + Troglitazone Glucuronide => D-glucuronate + Troglitazone  (cytosol)
   Genes: 1116153.3.2467_56.peg

166. NAD(P) transhydrogenase, periplasmatic, EC 1.6.1.1
   2 H+ [periplasm] + NADH [cytosol] + NADP+ [cytosol] => 2 H+ [cytosol] + NAD+ [cytosol] + NADPH [cytosol]

167. N-(2-Hydroxymethyl-3-Chlorophenyl)-Anthranilic Acid beta-glucuronidase
   H2O + N-(2-Hydroxymethyl-3-Chlorophenyl)-Anthranilic Acid => D-glucuronate + H+ + Tolfenamic Acid 2  (cytosol)
   Genes: 1116153.3.2467_56.peg

168. N-(2-Hydroxymethyl-3-Chloro-4-Hydroxyphenyl)-Anthranilic Acid beta-glucuronidase
   H2O + N-(2-Hydroxymethyl-3-Chloro-4-Hydroxyphenyl)-Anthranilic Acid => D-glucuronate + H+ + Tolfenamic Acid 2A  (cytosol)
   Genes: 1116153.3.2467_56.peg

169. N-(2-Formyl-3-Chlorophenyl) Anthranilic Acid beta-glucuronidase
   H2O + N-(2-Formyl-3-Chlorophenyl) Anthranilic Acid => D-glucuronate + H+ + Tolfenamic Acid 3  (cytosol)
   Genes: 1116153.3.2467_56.peg

170. Tolfenamic Acid M4A beta-glucuronidase
   H2O + Tolfenamic Acid M4A => D-glucuronate + H+ + Tolfenamic Acid 1A  (cytosol)
   Genes: 1116153.3.2467_56.peg

171. N-(2-Methyl-3- Chloro-4-Hydroxyphenyl)-Anthranilic Acid beta-glucuronidase
   H2O + N-(2-Methyl-3- Chloro-4-Hydroxyphenyl)-Anthranilic Acid => D-glucuronate + H+ + Tolfenamic Acid 1A  (cytosol)
   Genes: 1116153.3.2467_56.peg

172. Tolfenamic Acid M5A beta-glucuronidase
   H2O + Tolfenamic Acid M5A => D-glucuronate + Tolfenamic Acid 1B  (cytosol)
   Genes: 1116153.3.2467_56.peg

173. Tolfenamic Acid M5B beta-glucuronidase
   H2O + Tolfenamic Acid M5B => D-glucuronate + N-(2-Methyl-3-Chloro-5-Hydroxyphenyl)-Anthranilic Acid  (cytosol)
   Genes: 1116153.3.2467_56.peg

174. N-(2-Methyl-3-Chloro-5-Hydroxyphenyl)-Anthranilic Acid beta-glucuronidase
   H2O + N-(2-Methyl-3-Chloro-5-Hydroxyphenyl)-Anthranilic Acid => D-glucuronate + H+ + Tolfenamic Acid 1B  (cytosol)
   Genes: 1116153.3.2467_56.peg

175. N-(2-Carboxy-3-Chlorophenyl)-Anthranilic Acid beta-glucuronidase
   H2O + N-(2-Carboxy-3-Chlorophenyl)-Anthranilic Acid => D-glucuronate + H+ + Tolfenamic Acid 4  (cytosol)
   Genes: 1116153.3.2467_56.peg

176. N-(2-Methyl-3-Chloro-4-Metoxyphenyl)-Anthranilic Acid beta-glucuronidase
   H2O + N-(2-Methyl-3-Chloro-4-Metoxyphenyl)-Anthranilic Acid => D-glucuronate + H+ + Tolfenamic Acid 1X  (cytosol)
   Genes: 1116153.3.2467_56.peg

177. Telmisartan Glucuronide beta-glucuronidase
   H2O + Telmisartan Glucuronide => D-glucuronate + H+ + Telmisartan  (cytosol)
   Genes: 1116153.3.2467_56.peg

178. Tolcapone N-Acetyl Amino Glucuronide beta-glucuronidase
   H2O + Tolcapone N-Acetyl Amino Glucuronide => D-glucuronate + Tolcapone N-Acetyl Amino Metabolite  (cytosol)
   Genes: 1116153.3.2467_56.peg

179. Tolcapone Amine Glucuronide beta-glucuronidase
   H2O + Tolcapone Amine Glucuronide => D-glucuronate + Tolcapone Amine Derivative  (cytosol)
   Genes: 1116153.3.2467_56.peg

180. Tolcapone 3-Beta-D-Glucuronide beta-glucuronidase
   H2O + Tolcapone 3-Beta-D-Glucuronide => D-glucuronate + Tolcapone  (cytosol)
   Genes: 1116153.3.2467_56.peg

181. Tempol 1-O-Glucuronide And 4-O-Glucoside beta-glucuronidase
   H2O + Tempol 1-O-Glucuronide And 4-O-Glucoside => D-glucuronate + H+ + Tempol 4-O-Glucoside  (cytosol)
   Genes: 1116153.3.2467_56.peg

182. Tempol 4-O-Glucuronide beta-glucuronidase
   H2O + Tempol 4-O-Glucuronide => D-glucuronate + H+ + Tempol Hydroxylamine  (cytosol)
   Genes: 1116153.3.2467_56.peg

183. thiomethyl-sulphoxide-acetaminophen-glucuronide beta-glucuronidase
   H2O + thiomethyl-sulphoxide-acetaminophen-glucuronide => D-glucuronate + thiomethyl-sulphoxide-conjugate-acetaminophen  (cytosol)
   Genes: 1116153.3.2467_56.peg

184. Eltrombopag M3 (Glucuronide Conjugate) beta-glucuronidase
   2 S-Adenosyl-L-homocysteine + Eltrombopag M3 (Glucuronide Conjugate) + 4 H+ + 2 NADH => 2 S-Adenosyl-L-methionine + D-glucuronate + 2 NAD+ + Sb-611855 (Intermediate Of M3)  (cytosol)
   Genes: 1116153.3.2467_56.peg

185. glucuronide-conjugate of 3-methoxy-acetaminophen beta-glucuronidase
   S-Adenosyl-L-methionine + glucuronide-conjugate of 3-methoxy-acetaminophen + H2O => 3-methoxy-acetaminophen + S-Adenosyl-L-homocysteine + D-glucuronate + H+  (cytosol)
   Genes: 1116153.3.2467_56.peg

Genes: 1116153.3.2467_56.peg, 1116153.3.3024_36.peg, 1116153.3.2312_48.peg, 1116153.3.923.peg